One subsystem of AGORA2 Klebsiella sp MS 92 3, a genome-scale metabolic model of Klebsiella sp MS 92 3, version 2.01: 17 reactions and 18 genes.
Reactions are grouped by the subsystem they have in other AGORA2 strains.

1. arabinose-5-phosphate isomerase, EC 5.3.1.13
   D-ribulose 5-phosphate(2-) <-> D-Arabinose 5-phosphate  (cytoplasm)
   Genes: HMPREF9538_RS24420

2. D-arabitol dehydrogenase, EC 1.1.1.11
   D-Arabitol + NAD+ <-> H+ + NADH + D-xylulose  (cytoplasm)
   Genes: HMPREF9538_RS03565

3. xylose isomerase, EC 5.3.1.5
   aldehydo-D-xylose <-> D-xylulose  (cytoplasm)
   Genes: HMPREF9538_RS14105 or HMPREF9538_RS18130

4. altronate hydrolase, EC 4.2.1.7
   D-Altronate -> 2-Dehydro-3-deoxy-D-gluconate + H2O  (cytoplasm)
   Genes: HMPREF9538_RS23970

5. 2-dehydro-3-deoxygluconokinase, EC 2.7.1.178, 2.7.1.45
   2-Dehydro-3-deoxy-D-gluconate + ATP -> 2-Dehydro-3-deoxy-D-gluconate 6-phosphate + ADP + H+  (cytoplasm)
   Genes: HMPREF9538_RS22090

6. L-arabinose isomerase, EC 5.3.1.4
   L-arabinose <-> L-Ribulose  (cytoplasm)
   Genes: HMPREF9538_RS05310

7. glucuronate isomerase (D-glucuronate), EC 5.3.1.12
   D-glucuronate <-> D-Fructuronate  (cytoplasm)
   Genes: HMPREF9538_RS23975

8. Mannonate oxidoreductase, EC 1.1.1.57
   D-Mannonate + NAD+ <-> D-Fructuronate + H+ + NADH  (cytoplasm)
   Genes: HMPREF9538_RS12225

9. glucuronate isomerase (D-galacturonate), EC 5.3.1.12
   D-Galacturonate <-> D-Tagaturonate  (cytoplasm)
   Genes: HMPREF9538_RS23975

10. tagaturonate reductase, EC 1.1.1.58
   D-Altronate + NAD+ <-> H+ + NADH + D-Tagaturonate  (cytoplasm)
   Genes: HMPREF9538_RS12540

11. 3-keto-L-gulonate 6-phosphate decarboxylase, EC 4.1.1.85
   3-keto-L-gulonate-6-phosphate + H+ -> CO2 + L-Xylulose 5-phosphate  (cytoplasm)
   Genes: HMPREF9538_RS16830

12. L-ribulose-5-phosphate 3-epimerase
   L-Ribulose 5-phosphate <-> L-Xylulose 5-phosphate  (cytoplasm)
   Genes: HMPREF9538_RS16825

13. Lacaldehyde reductase (R-propane-1,2-diol forming), NADPH, EC 1.1.1.21
   H+ + (R)-lactaldehyde + NADPH <-> (R)-propane-1,2-diol + NADP+  (cytoplasm)
   Genes: HMPREF9538_RS08845

14. D-mannonate hydrolyase, EC 4.2.1.8
   D-Mannonate -> 2-Dehydro-3-deoxy-D-gluconate + H2O  (cytoplasm)
   Genes: HMPREF9538_RS00810 or HMPREF9538_RS24485

15. L-ribulose-phosphate 4-epimerase, EC 5.1.3.4
   L-Ribulose 5-phosphate <-> D-xylulose 5-phosphate(2-)  (cytoplasm)
   Genes: HMPREF9538_RS08705

16. ribitol dehydrogenase, EC 1.1.1.56
   NAD+ + D-ribitol <-> H+ + NADH + D-ribulose  (cytoplasm)
   Genes: HMPREF9538_RS03580

17. Rhamnulokinase, EC 2.7.1.5
   ATP + L-xylulose <-> ADP + H+ + L-Xylulose 1-phosphate  (cytoplasm)
   Genes: HMPREF9538_RS15275

Genes: HMPREF9538_RS24420, HMPREF9538_RS03565, HMPREF9538_RS23970, HMPREF9538_RS05310, HMPREF9538_RS22090, HMPREF9538_RS23975, HMPREF9538_RS16830, HMPREF9538_RS08845, HMPREF9538_RS12225, HMPREF9538_RS00810, HMPREF9538_RS24485, HMPREF9538_RS16825, HMPREF9538_RS08705, HMPREF9538_RS03580, HMPREF9538_RS15275, HMPREF9538_RS12540, HMPREF9538_RS14105, HMPREF9538_RS18130

Subsystem: Pentose and glucuronate interconversions